AGORA2 Escherichia coli BCE011 MS 01: genome-scale metabolic model of Escherichia coli BCE011 MS 01 (version 2.01)
AGORA2 reconstructs the metabolism of human-associated microbes: drafts from KBase/ModelSEED refined with the DEMETER pipeline (Heinken et al. 2023, PMID 36658342).

The model has 3582 reactions, 3112 metabolites and 1354 genes. Metabolites by compartment: cytosol 1988, extracellular space 562, periplasm 562.

Subsystems (reactions, genes):
- Transport, periplasmatic: 1153, 0
- Exchange/demand reaction: 582, 112
- Glycerophospholipid metabolism: 208, 72
- Drug metabolism: 184, 3
- Fatty acid synthesis: 133, 15
- Nucleotide interconversion: 87, 76
- Arginine and proline metabolism: 45, 64
- Cell wall biosynthesis: 39, 37
- Glycolysis/gluconeogenesis: 38, 63
- Xenobiotics metabolism: 36, 42
- Phenylalanine metabolism: 34, 40
- Reactions with no subsystem: 34, 16
- Valine, leucine, and isoleucine metabolism: 33, 38
- Pyruvate metabolism: 33, 61
- Methionine and cysteine metabolism: 30, 37
- Lipopolysaccharide biosynthesis: 30, 29
- Pentose phosphate pathway: 29, 37
- Folate metabolism: 29, 36
- Pentose and glucuronate interconversions: 28, 49
- Ubiquinone and other terpenoid-quinone biosynthesis: 27, 17
- Fructose and mannose metabolism: 27, 53
- Starch and sucrose metabolism: 27, 31
- Citric acid cycle: 24, 38
- Flavonoid, isoflavonoid, and polyphenol metabolism: 23, 22
- Pyrimidine synthesis: 23, 20
- Glycine, serine, alanine, and threonine metabolism: 22, 35
- Glyoxylate and dicarboxylate metabolism: 21, 42
- Vitamin B12 metabolism: 21, 14
- NAD metabolism: 21, 27
- Lysine metabolism: 20, 22
- Terpenoid backbone biosynthesis: 20, 16
- Biotin metabolism: 19, 13
- Fatty acid oxidation: 19, 22
- Tryptophan metabolism: 18, 28
- Peptide metabolism: 18, 9
- Pyrimidine catabolism: 17, 20
- Purine catabolism: 17, 23
- Aminosugar metabolism: 17, 29
- Propanoate metabolism: 16, 28
- Histidine metabolism: 16, 16
- Vitamin B6 metabolism: 15, 24
- Thiamine metabolism: 15, 19
- Vitamin B2 metabolism: 15, 18
- Miscellaneous: 14, 27
- Galactose metabolism: 14, 23
- CoA synthesis: 13, 11
- Sulfur metabolism: 13, 18
- Purine synthesis: 13, 14
- Glutamate metabolism: 12, 22
- Alanine and aspartate metabolism: 12, 15
- Glutathione metabolism: 11, 22
- Inositol phosphate metabolism: 11, 9
- Tyrosine metabolism: 10, 17
- Sphingolipid metabolism: 10, 8
- Butanoate metabolism: 9, 10
- Heme synthesis: 9, 10
- Beta-alanine metabolism: 8, 16
- Urea cycle: 8, 18
- Ascorbate and aldarate metabolism: 7, 9
- Nucleotide sugar metabolism: 7, 13
- Nitrogen metabolism: 7, 6
- Bile acid metabolism: 6, 2
- Plant polysaccharide degradation: 6, 5
- N-glycan degradation: 6, 6
- Others: 6, 8
- Vitamin A metabolism: 6, 12
- Methane metabolism: 5, 8
- O-glycan degradation: 5, 2
- Unassigned: 5, 8
- Aminobenzoate degradation: 4, 5
- Nucleotide salvage pathway: 4, 6
- Phenylpropanoid biosynthesis: 4, 2
- Cholesterol metabolism: 4, 3
- Squalene and cholesterol synthesis: 4, 6
- Geraniol degradation: 4, 8
- Zeatin biosynthesis: 3, 3
- Fluorobenzoate degradation: 3, 1
- Benzoate degradation: 3, 2
- Tetrahydrobiopterin metabolism: 3, 2
- Primary amine metabolism: 3, 4
- Fatty acid biosynthesis: 3, 2
- ROS detoxification: 3, 9
- Toluene degradation: 2, 3
- Atrazine degradation: 2, 2
- Oxidative phosphorylation: 2, 3
- Steroid metabolism: 2, 4
- Biosynthesis of siderophore group nonribosomal peptides: 2, 3
- Diterpenoid biosynthesis: 2, 1
- tRNA Charging: 2, 3
- Bile acid synthesis: 2, 9
- Taurine and hypotaurine metabolism: 2, 6
- Histone phosphorylation: 2, 4
- Limonene and pinene degradation: 2, 2
- Naphthalene degradation: 2, 4
- CoA catabolism: 2, 3
- Selenoamino acid metabolism: 2, 3
- Carbon fixation pathways in prokaryotes: 1, 4
- Glycine, serine and threonine metabolism: 1, 1
- Transport, extracellular: 1, 0
- C5-branched dibasic acid metabolism: 1, 1
- Nicotine degradation: 1, 1
- Heparan sulfate degradation: 1, 2
- Glycosphingolipid metabolism: 1, 2
- Arachidonic acid metabolism: 1, 2
- D-Arginine and D-ornithine metabolism: 1, 2
- Cyanoamino acid metabolism: 1, 2
- Lipoate metabolism: 1, 2
- Carbon fixation in photosynthetic organisms: 1, 1
- Isoquinoline alkaloid biosynthesis: 1, 1